Lysine degradation in an organism or community that the file does not name
Subsystem of SRR9219861.asm1 (Gibbons-Lab/2021_microbiome_course_data), a genome-scale metabolic model of an organism or community that the file does not name. It holds 3 reactions and 4 genes.
The model file names no subsystems; reactions are grouped by the subsystem or pathway that their identifiers have in BiGG, VMH, KEGG or MetaCyc, so a group may be only a fragment of its pathway.

- Acetoacetate + Butanoyl-CoA → Acetoacetyl-CoA + Butyrate (n-C4:0) in the cytosol. BUTCT2, encoded by k141_109_31 and k141_109_32.
- Glutaryl-CoA mitochondria ⇌ Crotonoyl-CoA + CO2 + H+ in the cytosol. GCDH, encoded by k141_247_80.
- 2 Oxoadipate + Lipoamide + H+ → S-Glutaryldihydrolipoamide + CO2 in the cytosol. OGDE1, encoded by k141_227_7.